Peptidoglycan biosynthesis in Clostridiales bacterium CIM:MAG 491 (metagenomic species pangenome msp_0725)
Subsystem of Gut microbiome atlas model msp_0725, a genome-scale metabolic model of Clostridiales bacterium CIM:MAG 491 (metagenomic species pangenome msp_0725). It holds 8 reactions.
The model file names no subsystems; reactions are grouped by the subsystem or pathway that their identifiers have in BiGG, VMH, KEGG or MetaCyc, so a group may be only a fragment of its pathway.

1. UDP-N-acetylmuramoyl-L-alanyl-D-glutamyl-L-lysine:alanyl-D-alanine (rxn03140), EC 6.3.2.10
   ATP + Ala-Ala + UDP-N-acetylmuramoyl-L-alanyl-D-glutamyl-L-lysine → ADP + Phosphate + H+ + UDP-N-acetylmuramoyl-L-alanyl-D-glutamyl-L-lysyl-D-alanyl-D-alanine  (cytosol)

2. UDP-N-acetylmuramoyl-L-alanyl-D-glutamyl-L-lysine:alanyl-D-alanine (rxn03141), EC 6.3.2.10
   ATP + Ala-Ala + UDP-N-acetylmuramoyl-L-alanyl-gamma-D-glutamyl-L-lysine → ADP + Phosphate + H+ + UDPMurAc(oyl-L-Ala-D-gamma-Glu-L-Lys-D-Ala-D-Ala)  (cytosol)

3. UDPMurAc(oyl-L-Ala-D-gamma-Glu-L-Lys-D-Ala-D-Ala):undecaprenyl- (rxn03903), EC 2.7.8.13
   Undecaprenylphosphate + UDPMurAc(oyl-L-Ala-D-gamma-Glu-L-Lys-D-Ala-D-Ala) ⇌ UMP + MurAc(oyl-L-Ala-D-gamma-Glu-L-Lys-D-Ala-D-Ala)-diphospho- undecaprenol  (cytosol)

4. UDPMurAc(oyl-L-Ala-D-gamma-Glu-L-Lys-D-Ala-D-Ala):undecaprenyl- (rxn03904), EC 2.7.8.13
   Undecaprenylphosphate + UDP-N-acetylmuramoyl-L-alanyl-D-glutamyl-6-carboxy-L-lysyl-D-alanyl- D-alanine ⇌ UMP + Undecaprenyl-diphospho-N-acetylmuramoyl-L-alanyl-D-glutamyl-meso-2-6-diaminopimeloyl-D-alanyl-D-alanine  (cytosol)

5. UDP-N-acetylglucosamine-N-acetylmuramyl-(pentapeptide)pyrophosphoryl-undecaprenol N-acetylglucosamine transferase (rxn03408), EC 2.4.1.227
   UDP-N-acetylglucosamine + Undecaprenyl-diphospho-N-acetylmuramoyl-L-alanyl-D-glutamyl-meso-2-6-diaminopimeloyl-D-alanyl-D-alanine ⇌ UDP + Undecaprenyl-diphospho-N-acetylmuramoyl--N-acetylglucosamine-L-ala-D-glu-meso-2-6-diaminopimeloyl-D-ala-D-ala  (cytosol)

6. UDP-N-acetylglucosamine-N-acetylmuramyl-(pentapeptide)pyrophosphoryl-undecaprenol N-acetylglucosamine transferase (rxn03933), EC 2.4.1.227
   UDP-N-acetylglucosamine + MurAc(oyl-L-Ala-D-gamma-Glu-L-Lys-D-Ala-D-Ala)-diphospho- undecaprenol ⇌ UDP + Undecaprenyl-diphospho-N-acetylmuramoyl-(N-acetylglucosamine)-L-alanyl-gamma-D-glutamyl-L-lysyl-D-alanyl-D-alanine  (cytosol)

7. Undecaprenyl-diphospho-N-acetylmuramoyl-(N-acetylglucosamine)- (rxn03407), EC 6.3.1.2
   ATP + NH3 + Undecaprenyl-diphospho-N-acetylmuramoyl-(N-acetylglucosamine)-L-alanyl-gamma-D-glutamyl-L-lysyl-D-alanyl-D-alanine → ADP + Phosphate + H+ + Undecaprenyl-diphospho-N-acetylmuramoyl-(N-acetylglucosamine)-L-alanyl-D-isoglutaminyl-L-lysyl-D-alanyl-D-alanine  (cytosol)

8. Undecaprenyl-diphosphate phosphohydrolase (rxn03901), EC 3.6.1.27
   H2O + Bactoprenyl diphosphate → Phosphate + H+ + Undecaprenylphosphate  (cytosol)